Pathway: Sulfur relay system - Campylobacter jejuni 32488
KEGG pathway cjz04122
Organism: Campylobacter jejuni 32488 (Prokaryotes > Bacteria > Campylobacterota > Campylobacter)
Projected from a reference pathway through KEGG orthologs, so not all of it need apply to this organism.
Class: Genetic Information Processing > Folding, sorting and degradation

Ubiquitin and ubiquitin-like proteins (Ubls) are signalling messengers that control many cellular functions, such as cell proliferation, apoptosis, and DNA repair. It is suggested that Ub-protein modification evolved from prokaryotic sulfurtransfer systems. Molybdenum cofactor (Moco) and thiamin are sulfur-containing cofactors whose biosynthesis includes a key sulfur transfer step that uses unique sulfur carrier proteins, MoaD and ThiS. Ubiquitin, MoaD, and ThiS are all structurally related proteins whose C-termini are activated through adenylation by homologous E1-like enzymes. s2T biosynthesis may share similar chemistry with Moco and thiamin synthesis. In Saccharomyces cerevisiae, Urm1 and Uba4 function as part of a ubl protein conjugation system, though they have sequence homology to bacterial sulfur-transfer enzymes and the ability to function in sulfur transfer.

Interactions and regulation (reference wiring, genes placed by orthology)
- M635_03280 [moaD] activates M635_03285 [MOCS2B].
- M635_00695 [thiS] activates M635_00690 [thiF].

Genes
- M635_05490: cysteine desulfarase [K04487; EC 2.8.1.7]
- M635_03855: ATP-binding protein [K00566; EC 2.8.1.13]
- M635_04635: thiouridylase [K00566; EC 2.8.1.13]
- M635_03285: molybdenum cofactor biosynthesis protein MoaE [K03635; EC 2.8.1.12]
- M635_05145: molybdenum cofactor biosynthesis protein MoeA [K03639; EC 4.1.99.22]
- M635_03280: molybdenum cofactor biosynthesis protein MoaD [K03636]
- M635_05540: molybdenum cofactor biosynthesis protein C [K03637; EC 4.6.1.17]
- M635_07955: molybdopterin adenylyltransferase [K03831; EC 2.7.7.75]
- M635_00695: thiamine biosynthesis protein [K03154]
- M635_00690: thiamine biosynthesis protein ThiF [K03148; EC 2.7.7.73]
